# Histidine metabolism - Delftia sp. UGAL515B_04
KEGG pathway delu00340
Organism: Delftia sp. UGAL515B_04 (Prokaryotes > Bacteria > Betaproteobacteria > Delftia)
The steps and any description are KEGG's general ones. This genome's genes are matched to them by orthology.
Only part of this genome's gene assignments is listed here.
Class: Metabolism > Amino acid metabolism

Reactions
L-Histidinol => L-Histidinal. L-Histidinol + NAD+ <=> L-Histidinal + NADH + H+ (R03012, EC 1.1.1.23). Catalysed by histidinol dehydrogenase: hisD (OK021_11630).
L-Histidinal => L-Histidine. L-Histidinal + H2O + NAD+ <=> L-Histidine + NADH + H+ (R01163, EC 1.1.1.23). Catalysed by histidinol dehydrogenase: hisD.
L-Histidine => Urocanate. L-Histidine <=> Urocanate + Ammonia (R01168, EC 4.3.1.3). Catalysed by histidine ammonia-lyase: hutH (OK021_06595).
L-Glutamate + L-Cysteine => gamma-L-Glutamyl-L-cysteine. ATP + L-Glutamate + L-Cysteine <=> ADP + Orthophosphate + gamma-L-Glutamyl-L-cysteine (R00894, EC 6.3.2.2). Catalysed by glutamate---cysteine ligase: gshA (OK021_05290), gshA (OK021_26190).

Modules complete in this genome
Histidine biosynthesis, PRPP => histidine (M00026)
